Published model AraGEM: Aminobenzoate degradation
Organism: Arabidopsis thaliana
9 reactions and 77 genes.
The model file names no subsystems; reactions are grouped by the subsystem or pathway that their identifiers have in BiGG, VMH, KEGG or MetaCyc, so a group may be only a fragment of its pathway.

reaction | equation | compartment | EC | gene rule | PMID
cytochrome P450, putative | 4-Nitrocatechol + 3 H+_c + Oxygen_c -> Benzene-1,2,4-triol + H2O_c + Nitrite_c | cytosol | - | CYP78A8 [AT1G01190] or CYP86A4 [AT1G01600] or CYP77B1 [AT1G11600] or CYP71A18 [AT1G11610] or CYP71B28 [AT1G13090] or CYP71B29 [AT1G13100] or CYP78A5 [AT1G13710] or CYP71A12 [AT2G30750] or CYP71A13 [AT2G30770] or LYC [AT3G10230] or CYP90D1 [AT3G13730] or CYP71B16 [AT3G26150] or CYP71B17 [AT3G26160] or CYP71B19 [AT3G26170] or CYP71B21 [AT3G26190] or CYP71B22 [AT3G26200] or CYP71B23 [AT3G26210] or CYP71B3 [AT3G26220] or CYP71B24 [AT3G26230] or CYP71B25 [AT3G26270] or CYP71B4 [AT3G26280] or CYP71B26 [AT3G26290] or CYP71B34 [AT3G26300] or CYP71B35 [AT3G26310] or CYP71B36 [AT3G26320] or PAD3 [AT3G26830] or BR6OX2 [AT3G30180] or CYP71B38 [AT3G44250] or BT2 [AT3G48360] or CYP76G1 [AT3G52970] or CYP71B5 [AT3G53280] or CYP71B30P [AT3G53290] or CYP71B31 [AT3G53300] or CYP94D2 [AT3G56630] or DES-1-LIKE [AT4G04930] or CYP71A19 [AT4G13290] or CYP71A20 [AT4G13310] or CYP705A2 [AT4G15350] or CYP705A3 [AT4G15360] or CYP82C4 [AT4G31940] or FAH1 [AT4G36220] or ROT3 [AT4G36380] or CYP81H1 [AT4G37310] or CYP81D5 [AT4G37320] or CYP81D4 [AT4G37330] or CYP81D3 [AT4G37340] or CYP81D2 [AT4G37360] or CYP81D8 [AT4G37370] or CYP81F3 [AT4G37400] or CYP81F4 [AT4G37410] or CYP91A2 [AT4G37430] or CYP84A4 [AT5G04330] or CYP77A9 [AT5G04630] or CYP77A4 [AT5G04660] or CPD [AT5G05690] or CYP78A7 [AT5G09970] or CYP86B1 [AT5G23190] or CYP71A15 [AT5G24950] or CYP71A14 [AT5G24960] or CYP71B11 [AT5G25120] or CYP71B12 [AT5G25130] or CYP71B13 [AT5G25140] or CYP71B14 [AT5G25180] or CYP81D1 [AT5G36220] or BR6OX1 [AT5G38970] or CYP71A16 [AT5G42590] or CYP96A4 [AT5G52320] or LUT2 [AT5G57030] or CYP81F2 [AT5G57220] or CYP71B10 [AT5G57260] or CYP86A1 [AT5G58860] | -
ketose-bisphosphate aldolase class-II family protein | Benzene-1,2,4-triol -> 2-Hydroxy-1,4-benzoquinone | cytosol | - | AT1G18270 or AT3G03330 or IBR1 [AT4G05530] | -
ketose-bisphosphate aldolase class-II family protein | 2-Hydroxy-1,4-benzoquinone -> H2O_c + p-Benzoquinone | cytosol | - | AT1G18270 or AT3G03330 or IBR1 [AT4G05530] | -
purple acid phosphatase, putative | 4-Nitrophenyl phosphate + H2O_c -> 4-Nitrophenol + Orthophosphate_c | cytosol | - | - | -
nitrilase 2 (NIT2) | Benzonitrile + 2 H2O_c -> Benzoate + NH3_c | cytosol | - | NIT2 [AT3G44300] or NIT3 [AT3G44320] or NIT4 [AT5G22300] | -
CYP78A8 (cytochrome P450, family 78, subfamily A, polypeptide 8); oxygen binding | Oxygen_c + Phenylboronic acid -> H2O_c + Phenol | cytosol | - | CYP78A8 [AT1G01190] or CYP86A4 [AT1G01600] or CYP77B1 [AT1G11600] or CYP71A18 [AT1G11610] or CYP71B28 [AT1G13090] or CYP71B29 [AT1G13100] or CYP78A5 [AT1G13710] or CYP71A12 [AT2G30750] or CYP71A13 [AT2G30770] or CYP71B16 [AT3G26150] or CYP71B17 [AT3G26160] or CYP71B19 [AT3G26170] or CYP71B21 [AT3G26190] or CYP71B22 [AT3G26200] or CYP71B23 [AT3G26210] or CYP71B3 [AT3G26220] or CYP71B24 [AT3G26230] or CYP71B25 [AT3G26270] or CYP71B4 [AT3G26280] or CYP71B26 [AT3G26290] or CYP71B34 [AT3G26300] or CYP71B35 [AT3G26310] or CYP71B36 [AT3G26320] or PAD3 [AT3G26830] or CYP71B38 [AT3G44250] or BT2 [AT3G48360] or CYP76G1 [AT3G52970] or CYP71B5 [AT3G53280] or CYP71B30P [AT3G53290] or CYP71B31 [AT3G53300] or CYP94D2 [AT3G56630] or CYP71A19 [AT4G13290] or CYP71A20 [AT4G13310] or CYP705A2 [AT4G15350] or CYP705A3 [AT4G15360] or CYP82C4 [AT4G31940] or ROT3 [AT4G36380] or CYP81H1 [AT4G37310] or CYP81D5 [AT4G37320] or CYP81D4 [AT4G37330] or CYP81D3 [AT4G37340] or CYP81D2 [AT4G37360] or CYP81D8 [AT4G37370] or CYP81F3 [AT4G37400] or CYP81F4 [AT4G37410] or CYP91A2 [AT4G37430] or CYP77A9 [AT5G04630] or CYP77A4 [AT5G04660] or CYP78A7 [AT5G09970] or CYP86B1 [AT5G23190] or CYP71A15 [AT5G24950] or CYP71A14 [AT5G24960] or CYP71B11 [AT5G25120] or CYP71B12 [AT5G25130] or CYP71B13 [AT5G25140] or CYP71B14 [AT5G25180] or CYP81D1 [AT5G36220] or CYP71A16 [AT5G42590] or CYP96A4 [AT5G52320] or CYP81F2 [AT5G57220] or CYP71B10 [AT5G57260] or CYP86A1 [AT5G58860] | -
protein kinase (ADK1) | Alkylphosphonate + Phenol -> Alkane + Phenolic phosphate | cytosol | - | - | -
CYP78A8 (cytochrome P450, family 78, subfamily A, polypeptide 8); oxygen binding | Aniline + Oxygen_c -> Catechol + NH3_c | cytosol | - | CYP78A8 [AT1G01190] or CYP86A4 [AT1G01600] or CYP77B1 [AT1G11600] or CYP71A18 [AT1G11610] or CYP71B28 [AT1G13090] or CYP71B29 [AT1G13100] or CYP78A5 [AT1G13710] or CYP71A12 [AT2G30750] or CYP71A13 [AT2G30770] or CYP71B16 [AT3G26150] or CYP71B17 [AT3G26160] or CYP71B19 [AT3G26170] or CYP71B21 [AT3G26190] or CYP71B22 [AT3G26200] or CYP71B23 [AT3G26210] or CYP71B3 [AT3G26220] or CYP71B24 [AT3G26230] or CYP71B25 [AT3G26270] or CYP71B4 [AT3G26280] or CYP71B26 [AT3G26290] or CYP71B34 [AT3G26300] or CYP71B35 [AT3G26310] or CYP71B36 [AT3G26320] or PAD3 [AT3G26830] or CYP71B38 [AT3G44250] or BT2 [AT3G48360] or CYP76G1 [AT3G52970] or CYP71B5 [AT3G53280] or CYP71B30P [AT3G53290] or CYP71B31 [AT3G53300] or CYP94D2 [AT3G56630] or CYP71A19 [AT4G13290] or CYP71A20 [AT4G13310] or CYP705A2 [AT4G15350] or CYP705A3 [AT4G15360] or CYP82C4 [AT4G31940] or ROT3 [AT4G36380] or CYP81H1 [AT4G37310] or CYP81D5 [AT4G37320] or CYP81D4 [AT4G37330] or CYP81D3 [AT4G37340] or CYP81D2 [AT4G37360] or CYP81D8 [AT4G37370] or CYP81F3 [AT4G37400] or CYP81F4 [AT4G37410] or CYP91A2 [AT4G37430] or CYP77A9 [AT5G04630] or CYP77A4 [AT5G04660] or CYP78A7 [AT5G09970] or CYP86B1 [AT5G23190] or CYP71A15 [AT5G24950] or CYP71A14 [AT5G24960] or CYP71B11 [AT5G25120] or CYP71B12 [AT5G25130] or CYP71B13 [AT5G25140] or CYP71B14 [AT5G25180] or CYP81D1 [AT5G36220] or CYP71A16 [AT5G42590] or CYP96A4 [AT5G52320] or CYP81F2 [AT5G57220] or CYP71B10 [AT5G57260] or CYP86A1 [AT5G58860] | -
CYP78A8 (cytochrome P450, family 78, subfamily A, polypeptide 8); oxygen binding | Nitrobenzene + Oxygen_c -> Catechol + Nitrite_c | cytosol | - | CYP78A8 [AT1G01190] or CYP86A4 [AT1G01600] or CYP77B1 [AT1G11600] or CYP71A18 [AT1G11610] or CYP71B28 [AT1G13090] or CYP71B29 [AT1G13100] or CYP78A5 [AT1G13710] or CYP71A12 [AT2G30750] or CYP71A13 [AT2G30770] or CYP71B16 [AT3G26150] or CYP71B17 [AT3G26160] or CYP71B19 [AT3G26170] or CYP71B21 [AT3G26190] or CYP71B22 [AT3G26200] or CYP71B23 [AT3G26210] or CYP71B3 [AT3G26220] or CYP71B24 [AT3G26230] or CYP71B25 [AT3G26270] or CYP71B4 [AT3G26280] or CYP71B26 [AT3G26290] or CYP71B34 [AT3G26300] or CYP71B35 [AT3G26310] or CYP71B36 [AT3G26320] or PAD3 [AT3G26830] or CYP71B38 [AT3G44250] or BT2 [AT3G48360] or CYP76G1 [AT3G52970] or CYP71B5 [AT3G53280] or CYP71B30P [AT3G53290] or CYP71B31 [AT3G53300] or CYP94D2 [AT3G56630] or CYP71A19 [AT4G13290] or CYP71A20 [AT4G13310] or CYP705A2 [AT4G15350] or CYP705A3 [AT4G15360] or CYP82C4 [AT4G31940] or ROT3 [AT4G36380] or CYP81H1 [AT4G37310] or CYP81D5 [AT4G37320] or CYP81D4 [AT4G37330] or CYP81D3 [AT4G37340] or CYP81D2 [AT4G37360] or CYP81D8 [AT4G37370] or CYP81F3 [AT4G37400] or CYP81F4 [AT4G37410] or CYP91A2 [AT4G37430] or CYP77A9 [AT5G04630] or CYP77A4 [AT5G04660] or CYP78A7 [AT5G09970] or CYP86B1 [AT5G23190] or CYP71A15 [AT5G24950] or CYP71A14 [AT5G24960] or CYP71B11 [AT5G25120] or CYP71B12 [AT5G25130] or CYP71B13 [AT5G25140] or CYP71B14 [AT5G25180] or CYP81D1 [AT5G36220] or CYP71A16 [AT5G42590] or CYP96A4 [AT5G52320] or CYP81F2 [AT5G57220] or CYP71B10 [AT5G57260] or CYP86A1 [AT5G58860] | -